Phenylpropanoid biosynthesis in Geobacillus thermodenitrificans (strain NG80-2)
Subsystem of Path2Models BMID000000141494, a genome-scale metabolic model of Geobacillus thermodenitrificans (strain NG80-2). It holds 4 reactions and 1 gene.
The model assigns no subsystems; reactions are grouped by the KEGG pathway of their KEGG reaction, so a group may be only a fragment of its pathway. Arrows are two-way because the pipeline did not curate directions.

- 4-hydroxycinnamyl alcohol ⇌ p-hydroxyphenyl lignin in the intracellular. Donor:hydrogen-peroxide oxidoreductase (EC 1.11.1.21, 1.11.1.7), encoded by GTNG_1561.
- coniferol ⇌ guaiacyl lignin in the intracellular. Donor:hydrogen-peroxide oxidoreductase (EC 1.11.1.21, 1.11.1.7), encoded by GTNG_1561.
- sinapyl alcohol ⇌ syringal lignin in the intracellular. Donor:hydrogen-peroxide oxidoreductase (EC 1.11.1.21, 1.11.1.7), encoded by GTNG_1561.
- H2O + coumarin ⇌ H(+) + cis-2-coumarate in the intracellular. R04999, no gene assigned.